Gut microbiome atlas model msp_0625: Nitrotoluene degradation
Organism: Firmicutes bacterium CAG:646 (metagenomic species pangenome msp_0625)
3 reactions.
The model file names no subsystems; reactions are grouped by the subsystem or pathway that their identifiers have in BiGG, VMH, KEGG or MetaCyc, so a group may be only a fragment of its pathway.

1. rxn07804, EC 1.-.-.-
   2 NADPH + 2 H+ + Trinitrotoluene -> H2O + 2 NADP + 4-Hydroxylamino-2,6-dinitrotoluene  (cytosol)

2. rxn07807, EC 1.-.-.-
   2 NADH + 2 H+ + Trinitrotoluene -> H2O + 2 NAD + 4-Hydroxylamino-2,6-dinitrotoluene  (cytosol)

3. rxn07832, EC 1.-.-.-
   2 NADH + 2 H+ + Trinitrotoluene <-> H2O + 2 NAD + 2-Hydroxylamino-4,6-dinitrotoluene  (cytosol)